A KEGG organism pathway
Organism: Magnetospirillum sp. ME-1 (Prokaryotes > Bacteria > Alphaproteobacteria > Magnetospirillum)
Genes are placed on KEGG's reference pathway by orthology. The organism may not use every step.

Reactions
- L-Asparaginyl-tRNA(Asn) => L-Aspartyl-tRNA(Asn). L-Asparaginyl-tRNA(Asn) + L-Glutamate + Orthophosphate + ADP <=> L-Aspartyl-tRNA(Asn) + L-Glutamine + ATP + H2O (R04212, EC 6.3.5.6). Catalysed by aspartyl-tRNA(Asn)/glutamyl-tRNA(Gln) amidotransferase subunit A: gatA (WV31_20515); aspartyl-tRNA(Asn)/glutamyl-tRNA(Gln) amidotransferase subunit B: gatB (WV31_20520); aspartyl-tRNA(Asn)/glutamyl-tRNA(Gln) amidotransferase subunit C: WV31_20510.
- Glutaminyl-tRNA => L-Glutamyl-tRNA(Gln). Glutaminyl-tRNA + L-Glutamate + Orthophosphate + ADP <=> L-Glutamyl-tRNA(Gln) + L-Glutamine + ATP + H2O (R03905, EC 6.3.5.7). Catalysed by aspartyl-tRNA(Asn)/glutamyl-tRNA(Gln) amidotransferase subunit A: gatA; aspartyl-tRNA(Asn)/glutamyl-tRNA(Gln) amidotransferase subunit B: gatB; aspartyl-tRNA(Asn)/glutamyl-tRNA(Gln) amidotransferase subunit C: WV31_20510.
- L-Glutamate => L-Glutamyl-tRNA(Glu). tRNA(Glu) + L-Glutamate + ATP <=> L-Glutamyl-tRNA(Glu) + Diphosphate + AMP (R05578, EC 6.1.1.17). Catalysed by glutamyl-tRNA synthetase: WV31_09330, WV31_17085.

Other genes on the map
- WV31_02240: tRNA-Ala [K14218]
- WV31_03375: tRNA-Ala [K14218]
- WV31_11330: tRNA-Ala [K14218]
- WV31_18895: tRNA-Ala [K14218]
- WV31_00655: tRNA-Arg [K14219]
- WV31_04785: tRNA-Arg [K14219]
- WV31_04965: tRNA-Arg [K14219]
- WV31_11245: tRNA-Arg [K14219]
- WV31_08080: tRNA-Asn [K14220]
- WV31_09070: tRNA-Asp [K14221]
- WV31_20115: tRNA-Asp [K14221]
- WV31_08075: tRNA-Cys [K14222]
- WV31_11995: tRNA-Gln [K14223]
- WV31_15920: tRNA-Gln [K14223]
- WV31_05345: tRNA-Glu [K14224]
- WV31_16120: tRNA-Glu [K14224]
- WV31_12680: tRNA-Gly [K14225]
- WV31_14550: tRNA-Gly [K14225]
- WV31_18125: tRNA-Gly [K14225]
- WV31_02565: tRNA-His [K14226]
- WV31_02245: tRNA-Ile [K14227]
- WV31_18890: tRNA-Ile [K14227]
- WV31_02385: tRNA-Leu [K14228]
- WV31_03750: tRNA-Leu [K14228]
- WV31_09290: tRNA-Leu [K14228]
- WV31_15200: tRNA-Leu [K14228]
- WV31_15345: tRNA-Leu [K14228]
- WV31_07050: tRNA-Lys [K14229]
- WV31_09255: tRNA-Lys [K14229]
- WV31_02225: tRNA-Met [K14230]
- WV31_02535: tRNA-Met [K14230]
- WV31_18825: tRNA-Met [K14230]
- WV31_18910: tRNA-Met [K14230]
- WV31_00095: tRNA-Phe [K14231]
- WV31_02270: tRNA-Pro [K14232]
- WV31_07705: tRNA-Pro [K14232]
- WV31_16890: tRNA-Pro [K14232]
- WV31_01675: tRNA-Ser [K14233]
- WV31_02980: tRNA-Ser [K14233]
- WV31_07240: tRNA-Ser [K14233]
- WV31_14470: tRNA-Ser [K14233]
- WV31_04605: tRNA-Thr [K14234]
- WV31_04960: tRNA-Thr [K14234]
- WV31_05600: tRNA-Thr [K14234]
- WV31_18105: tRNA-Thr [K14234]
- WV31_18135: tRNA-Trp [K14235]
- WV31_18120: tRNA-Tyr [K14236]
- WV31_08430: tRNA-Val [K14237]
- WV31_09260: tRNA-Val [K14237]
- WV31_09600: tRNA-Val [K14237]

Name of this pathway: Aminoacyl-tRNA biosynthesis - Magnetospirillum sp. ME-1
KEGG pathway magn00970
Class: Genetic Information Processing > Translation
